heme b biosynthesis IV (Gram-positive bacteria) in an organism or community that the file does not name
Subsystem of Mergem of draft translated to metanetx (mergem v1.1.0) (natJimenez/eukaryo_methods), a genome-scale metabolic model of an organism or community that the file does not name. It holds 3 reactions and 3 genes.
The model file names no subsystems; reactions are grouped by the subsystem or pathway that their identifiers have in BiGG, VMH, KEGG or MetaCyc, so a group may be only a fragment of its pathway.

reaction | equation | compartment | EC | gene rule | PMID
uroporphyrinogen decarboxylase | uroporphyrinogen-III + 4 H+ -> coproporphyrinogen III + 4 CO2 | cytosol | - | gp_EGV__NINE____FOUR____SIX____ZERO____THREE______FOUR____SIX______ONE__ | -
coproporphyrinogen III oxidase (coproporphyrin-forming) | coproporphyrinogen III + 3 oxygen -> coproporphyrin III + 3 hydrogen peroxide | cytosol | - | gp_EGW__ZERO____EIGHT____FIVE____SIX____ZERO______FOUR____SIX______ONE__ | -
coproporphyrin ferrochelatase | coproporphyrin III + Fe2+ -> 2 H+ + Fe-coproporphyrin III | cytosol | - | gp_EGV__NINE____NINE____SIX____TWO____SEVEN______FOUR____SIX______ONE__ | -